One subsystem of AGORA2 Helicobacter pylori CPY1962, a genome-scale metabolic model of Helicobacter pylori CPY1962, version 2.01: 9 reactions and 7 genes.
Reactions are grouped by the subsystem they have in other AGORA2 strains.

- Acetyl-CoA + Butanoyl-CoA ⇌ 3-Oxohexanoyl-CoA + CoA in the cytoplasm. acetyl-CoA C-acyltransferase (butanoyl-CoA) (r) (EC 2.3.1.16), encoded by AYS26_RS04935 or WP_001006985.1 or AYS26_RS04935.
- Acetyl-CoA + Hexanoyl-CoA (n-C6:0CoA) ⇌ 3-Oxooctanoyl-CoA + CoA in the cytoplasm. acetyl-CoA C-acyltransferase (hexanoyl-CoA) (r) (EC 2.3.1.16), encoded by AYS26_RS04935.
- Acetyl-CoA + Octanoyl-CoA (n-C8:0CoA) ⇌ 3-Oxodecanoyl-CoA + CoA in the cytoplasm. acetyl-CoA C-acyltransferase (octanoyl-CoA) (r) (EC 2.3.1.16), encoded by AYS26_RS04935.
- Acetyl-CoA + Decanoyl-CoA (n-C10:0CoA) ⇌ 3-Oxododecanoyl-CoA + CoA in the cytoplasm. acetyl-CoA C-acyltransferase (decanoyl-CoA) (r) (EC 2.3.1.16), encoded by AYS26_RS04935.
- Acetyl-CoA + Dodecanoyl-CoA (n-C12:0CoA) ⇌ 3-Oxotetradecanoyl-CoA + CoA in the cytoplasm. acetyl-CoA C-acyltransferase (dodecanoyl-CoA) (r) (EC 2.3.1.16), encoded by AYS26_RS04935.
- Acetyl-CoA + Tetradecanoyl-CoA (n-C14:0CoA) ⇌ 3-oxopalmitoyl-CoA(4-) + CoA in the cytoplasm. acetyl-CoA C-acyltransferase (tetradecanoyl-CoA) (r) (EC 2.3.1.16), encoded by AYS26_RS04935.
- H2O + O-Acylcarnitine ⇌ R total + L-Carnitine + H+ in the cytoplasm. O-Acylcarnitine acylhydrolase, encoded by WP_000542177.1.
- acyl carrier protein + Acetyl-CoA ⇌ Acetyl-ACP + CoA in the cytoplasm. Acetyl Coenzyme A Acp Transacylase (EC 2.3.1.38), encoded by AYS26_RS02015 and AYS26_RS04335.
- O2 + Palmitoyl-CoA (n-C16:0CoA) + All-trans-Retinol → Retinyl Palmitate + CoA + H2O in the cytoplasm. Palmitoyl-CoA:retinol O-acyltransferase, encoded by WP_001869044.1 or AYS26_RS05975.

Subsystem: Fatty acid oxidation